A KEGG organism pathway
Organism: Bacillus subtilis QB928 (Prokaryotes > Bacteria > Bacilli > Bacillus)
The steps and any description are KEGG's general ones. This genome's genes are matched to them by orthology.

Reaction sequence 1:
(1) D-Glucose 1-phosphate => dTDP-glucose. dTTP + D-Glucose 1-phosphate <=> Diphosphate + dTDP-glucose (R02328, EC 2.7.7.24). Catalysed by glucose-1-phosphate thymidylyltransferase: spsI (B657_37840).
(2) dTDP-glucose => dTDP-4-oxo-6-deoxy-D-glucose. dTDP-glucose <=> dTDP-4-oxo-6-deoxy-D-glucose + H2O (R06513, EC 4.2.1.46). Catalysed by dTDP-glucose 4,6-dehydratase: spsJ (B657_37830).
(3) dTDP-4-oxo-6-deoxy-D-glucose <=> dTDP-4-dehydro-beta-L-rhamnose (R06514, EC 5.1.3.13). Catalysed by dTDP-4-dehydrorhamnose 3,5-epimerase: spsL (B657_37810).
(4) dTDP-4-dehydro-beta-L-rhamnose => dTDP-L-rhamnose. dTDP-L-rhamnose + NADP+ <=> dTDP-4-dehydro-beta-L-rhamnose + NADPH + H+ (R02777, EC 1.1.1.133). Catalysed by dTDP-4-dehydrorhamnose reductase: spsK (B657_37820).

Further reactions:
* UDP-glucose => UDP-glucuronate. UDP-glucose + H2O + 2 NAD+ <=> UDP-glucuronate + 2 NADH + 2 H+ (R00286, EC 1.1.1.22). Catalysed by UDPglucose 6-dehydrogenase: ytcA (B657_30860), tuaD (B657_35580), ywqF (B657_36230).
* D-Glucose 1-phosphate <=> CDP-glucose. CTP + D-Glucose 1-phosphate <=> Diphosphate + CDP-glucose (R00956, EC 2.7.7.33). Catalysed by glucose-1-phosphate cytidylyltransferase: yfnH (B657_07270).
* UDP-N-acetyl-alpha-D-glucosamine <=> UDP-N-acetyl-D-mannosamine (R00420, EC 5.1.3.14). Catalysed by UDP-N-acetylglucosamine 2-epimerase (non-hydrolysing): mnaA (B657_35660).
* D-Glucose 1-phosphate <=> UDP-glucose. UTP + D-Glucose 1-phosphate <=> Diphosphate + UDP-glucose (R00289, EC 2.7.7.9). Catalysed by UTP--glucose-1-phosphate uridylyltransferase: yngB (B657_18180), ytdA (B657_30850), gtaB (B657_35670).
* N-Acetyl-alpha-D-glucosamine 1-phosphate => UDP-N-acetyl-alpha-D-glucosamine. UTP + N-Acetyl-alpha-D-glucosamine 1-phosphate <=> Diphosphate + UDP-N-acetyl-alpha-D-glucosamine (R00416, EC 2.7.7.23). Catalysed by bifunctional UDP-N-acetylglucosamine pyrophosphorylase / glucosamine-1-phosphate N-acetyltransferase: gcaD (B657_00500).

Name of this pathway: O-Antigen nucleotide sugar biosynthesis - Bacillus subtilis QB928
KEGG pathway bsq00541
Class: Metabolism > Glycan biosynthesis and metabolism

Modules complete in this genome:
* dTDP-L-Rha biosynthesis, Glc-1P => dTDP-L-Rha (M00793)
